One subsystem of human (SysBioChalmers/EnzymeConstrained_humanModels), a genome-scale metabolic model of Homo sapiens: 1592 reactions and 325 genes (part 1 of 7).

- activation-ppara [cytosol] -> activation-ppara [extracellular]. HMR_0029, encoded by (ABCB4) or (APOA5) or (APOA1) or (CCN2 [CTGF]) or (CD36) or (AGT) or (APOA2) or (ABCA1) or (ANGPTL4).
- 2 ATP [peroxisome] + 2 H2O [peroxisome] + taurocholate [peroxisome] -> 2 ADP [peroxisome] + 2 Pi [peroxisome] + taurocholate [extracellular]. HMR_1857, no gene assigned.
- Na+ [extracellular] + taurocholate [extracellular] -> Na+ [cytosol] + taurocholate [cytosol]. HMR_1855, no gene assigned.
- 2 ATP [cytosol] + 2 H2O [cytosol] + taurocholate [cytosol] -> 2 ADP [cytosol] + 2 Pi [cytosol] + taurocholate [extracellular]. HMR_1856, no gene assigned.
- HCO3- [cytosol] + taurocholate [extracellular] -> HCO3- [extracellular] + taurocholate [cytosol]. HMR_1878, encoded by (SLCO1A2) or (SLCO4A1) or (SLCO1B3) or (SLCO1B1).
- glutathionyl-leukotriene C4 [cytosol] + HCO3- [cytosol] + noradrenaline [extracellular] <-> glutathionyl-leukotriene C4 [extracellular] + HCO3- [extracellular] + noradrenaline [cytosol]. HMR_1898, encoded by (SLC7A9) or (SLCO1A2) or (SLCO1B3).
- glutathionyl-leukotriene C4 [cytosol] + HCO3- [cytosol] + serotonin [extracellular] <-> glutathionyl-leukotriene C4 [extracellular] + HCO3- [extracellular] + serotonin [cytosol]. HMR_1901, encoded by (SLC7A9) or (SLCO1A2) or (SLCO1B3).
- acetylcholine [extracellular] + glutathionyl-leukotriene C4 [cytosol] + HCO3- [cytosol] <-> acetylcholine [cytosol] + glutathionyl-leukotriene C4 [extracellular] + HCO3- [extracellular]. HMR_1904, encoded by (SLC7A9) or (SLCO1A2) or (SLCO1B3).
- acetylcholine [extracellular] + HCO3- [cytosol] + S-glutathionyl-2-4-dinitrobenzene [cytosol] <-> acetylcholine [cytosol] + HCO3- [extracellular] + S-glutathionyl-2-4-dinitrobenzene [extracellular]. HMR_1905, encoded by (SLC7A9) or (SLCO1A2) or (SLCO1B3).
- acetylcholine [extracellular] + HCO3- [cytosol] + S-glutathionyl-ethacrynic acid [cytosol] <-> acetylcholine [cytosol] + HCO3- [extracellular] + S-glutathionyl-ethacrynic acid [extracellular]. HMR_1906, encoded by (SLC7A9) or (SLCO1A2) or (SLCO1B3).
- acetylcholine [extracellular] + GSH [cytosol] + HCO3- [cytosol] <-> acetylcholine [cytosol] + GSH [extracellular] + HCO3- [extracellular]. HMR_6216, encoded by SLCO1A2.
- acetylcholine [cytosol] <-> acetylcholine [extracellular]. HMR_6245, encoded by (SLC22A2) or (SLC22A3) or (SLC22A1).
- 3 acetylcholine [cytosol] + 2 ATP [cytosol] + 2 H2O [cytosol] -> 3 acetylcholine [extracellular] + 2 ADP [cytosol] + 2 Pi [cytosol]. HMR_7681, encoded by SLC18A3.
- GSH [cytosol] + HCO3- [cytosol] + histamine [extracellular] <-> GSH [extracellular] + HCO3- [extracellular] + histamine [cytosol]. HMR_4436, no gene assigned.
- GSH [cytosol] + HCO3- [cytosol] + lithocholate [extracellular] <-> GSH [extracellular] + HCO3- [extracellular] + lithocholate [cytosol]. HMR_6060, encoded by SLCO1A2.
- GSH [cytosol] + HCO3- [cytosol] + taurolithocholate [extracellular] <-> GSH [extracellular] + HCO3- [extracellular] + taurolithocholate [cytosol]. HMR_6061, encoded by SLCO1A2.
- glycolithocholate [extracellular] + GSH [cytosol] + HCO3- [cytosol] <-> glycolithocholate [cytosol] + GSH [extracellular] + HCO3- [extracellular]. HMR_6062, encoded by SLCO1A2.
- glutathionyl-leukotriene C4 [cytosol] + glycolithocholate [extracellular] + HCO3- [cytosol] <-> glutathionyl-leukotriene C4 [extracellular] + glycolithocholate [cytosol] + HCO3- [extracellular]. HMR_6074, encoded by SLCO1A2.
- dopamine [extracellular] + glutathionyl-leukotriene C4 [cytosol] + HCO3- [cytosol] <-> dopamine [cytosol] + glutathionyl-leukotriene C4 [extracellular] + HCO3- [extracellular]. HMR_1907, encoded by (SLC7A9) or (SLCO1A2) or (SLCO1B3).
- dopamine [extracellular] + HCO3- [cytosol] + S-glutathionyl-2-4-dinitrobenzene [cytosol] <-> dopamine [cytosol] + HCO3- [extracellular] + S-glutathionyl-2-4-dinitrobenzene [extracellular]. HMR_1908, encoded by (SLC7A9) or (SLCO1A2) or (SLCO1B3).
- dopamine [extracellular] + HCO3- [cytosol] + S-glutathionyl-ethacrynic acid [cytosol] <-> dopamine [cytosol] + HCO3- [extracellular] + S-glutathionyl-ethacrynic acid [extracellular]. HMR_1909, encoded by (SLC7A9) or (SLCO1A2) or (SLCO1B3).
- dopamine [extracellular] + GSH [cytosol] + HCO3- [cytosol] <-> dopamine [cytosol] + GSH [extracellular] + HCO3- [extracellular]. HMR_6217, encoded by SLCO1A2.
- dopamine [cytosol] <-> dopamine [extracellular]. HMR_6732, encoded by (SLC22A2) or (SLC22A3) or (SLC29A4) or (SLC22A1).
- dopamine [extracellular] + 2 Na+ [extracellular] -> dopamine [cytosol] + 2 Na+ [cytosol]. HMR_6733, encoded by (SLC6A2) or (SLC6A3).
- 2 ATP [cytosol] + 3 dopamine [cytosol] + 2 H2O [cytosol] -> 2 ADP [cytosol] + 3 dopamine [extracellular] + 2 Pi [cytosol]. HMR_7636, encoded by (SLC18A1) or (SLC18A2).
- dopamine [extracellular] + Na+ [extracellular] -> dopamine [cytosol] + Na+ [cytosol]. HMR 9614, encoded by SLC6A3.
- GSH [cytosol] + HCO3- [cytosol] + ursodeoxycholate [extracellular] <-> GSH [extracellular] + HCO3- [extracellular] + ursodeoxycholate [cytosol]. HMR_6063, encoded by SLCO1A2.
- GSH [cytosol] + HCO3- [cytosol] + tauroursodeoxycholate [extracellular] <-> GSH [extracellular] + HCO3- [extracellular] + tauroursodeoxycholate [cytosol]. HMR_6064, encoded by SLCO1A2.
- glycoursodeoxycholate [extracellular] + GSH [cytosol] + HCO3- [cytosol] <-> glycoursodeoxycholate [cytosol] + GSH [extracellular] + HCO3- [extracellular]. HMR_6065, encoded by SLCO1A2.
- glutathionyl-leukotriene C4 [cytosol] + glycoursodeoxycholate [extracellular] + HCO3- [cytosol] <-> glutathionyl-leukotriene C4 [extracellular] + glycoursodeoxycholate [cytosol] + HCO3- [extracellular]. HMR_6083, encoded by SLCO1A2.
- glutathionyl-leukotriene C4 [cytosol] + HCO3- [cytosol] + histamine [extracellular] <-> glutathionyl-leukotriene C4 [extracellular] + HCO3- [extracellular] + histamine [cytosol]. HMR_4433, no gene assigned.
- glutathionyl-leukotriene C4 [cytosol] + HCO3- [cytosol] + lithocholate [extracellular] <-> glutathionyl-leukotriene C4 [extracellular] + HCO3- [extracellular] + lithocholate [cytosol]. HMR_6068, encoded by SLCO1A2.
- glutathionyl-leukotriene C4 [cytosol] + HCO3- [cytosol] + taurolithocholate [extracellular] <-> glutathionyl-leukotriene C4 [extracellular] + HCO3- [extracellular] + taurolithocholate [cytosol]. HMR_6071, encoded by SLCO1A2.
- glutathionyl-leukotriene C4 [cytosol] + HCO3- [cytosol] + ursodeoxycholate [extracellular] <-> glutathionyl-leukotriene C4 [extracellular] + HCO3- [extracellular] + ursodeoxycholate [cytosol]. HMR_6077, encoded by SLCO1A2.
- glutathionyl-leukotriene C4 [cytosol] + HCO3- [cytosol] + tauroursodeoxycholate [extracellular] <-> glutathionyl-leukotriene C4 [extracellular] + HCO3- [extracellular] + tauroursodeoxycholate [cytosol]. HMR_6080, encoded by SLCO1A2.
- glutathionyl-leukotriene C4 [cytosol] + HCO3- [cytosol] + sulfoglycolithocholate [extracellular] <-> glutathionyl-leukotriene C4 [extracellular] + HCO3- [extracellular] + sulfoglycolithocholate [cytosol]. HMR_6086, encoded by SLCO1A2.
- glutathionyl-leukotriene C4 [cytosol] + HCO3- [cytosol] + sulfotaurolithocholate [extracellular] <-> glutathionyl-leukotriene C4 [extracellular] + HCO3- [extracellular] + sulfotaurolithocholate [cytosol]. HMR_6089, encoded by SLCO1A2.
- glutathionyl-leukotriene C4 [cytosol] + HCO3- [cytosol] + sulfochenodeoxycholate [extracellular] <-> glutathionyl-leukotriene C4 [extracellular] + HCO3- [extracellular] + sulfochenodeoxycholate [cytosol]. HMR_6092, encoded by SLCO1A2.
- bilirubin [extracellular] + glutathionyl-leukotriene C4 [cytosol] + HCO3- [cytosol] <-> bilirubin [cytosol] + glutathionyl-leukotriene C4 [extracellular] + HCO3- [extracellular]. HMR_6108, encoded by SLCO1A2.
- bilirubin [extracellular] + GSH [cytosol] + HCO3- [cytosol] <-> bilirubin [cytosol] + GSH [extracellular] + HCO3- [extracellular]. HMR_6095, encoded by SLCO1A2.
- bilirubin [extracellular] + HCO3- [cytosol] + S-glutathionyl-2-4-dinitrobenzene [cytosol] <-> bilirubin [cytosol] + HCO3- [extracellular] + S-glutathionyl-2-4-dinitrobenzene [extracellular]. HMR_6109, encoded by SLCO1A2.
- bilirubin [extracellular] + HCO3- [cytosol] + S-glutathionyl-ethacrynic acid [cytosol] <-> bilirubin [cytosol] + HCO3- [extracellular] + S-glutathionyl-ethacrynic acid [extracellular]. HMR_6110, encoded by SLCO1A2.
- HCO3- [cytosol] + noradrenaline [extracellular] + S-glutathionyl-2-4-dinitrobenzene [cytosol] <-> HCO3- [extracellular] + noradrenaline [cytosol] + S-glutathionyl-2-4-dinitrobenzene [extracellular]. HMR_1899, encoded by (SLC7A9) or (SLCO1A2) or (SLCO1B3).
- HCO3- [cytosol] + noradrenaline [extracellular] + S-glutathionyl-ethacrynic acid [cytosol] <-> HCO3- [extracellular] + noradrenaline [cytosol] + S-glutathionyl-ethacrynic acid [extracellular]. HMR_1900, encoded by (SLC7A9) or (SLCO1A2) or (SLCO1B3).
- HCO3- [cytosol] + serotonin [extracellular] + S-glutathionyl-2-4-dinitrobenzene [cytosol] <-> HCO3- [extracellular] + serotonin [cytosol] + S-glutathionyl-2-4-dinitrobenzene [extracellular]. HMR_1902, encoded by (SLC7A9) or (SLCO1A2) or (SLCO1B3).
- HCO3- [cytosol] + serotonin [extracellular] + S-glutathionyl-ethacrynic acid [cytosol] <-> HCO3- [extracellular] + serotonin [cytosol] + S-glutathionyl-ethacrynic acid [extracellular]. HMR_1903, encoded by (SLC7A9) or (SLCO1A2) or (SLCO1B3).
- HCO3- [cytosol] + histamine [extracellular] + S-glutathionyl-2-4-dinitrobenzene [cytosol] <-> HCO3- [extracellular] + histamine [cytosol] + S-glutathionyl-2-4-dinitrobenzene [extracellular]. HMR_4434, no gene assigned.
- HCO3- [cytosol] + histamine [extracellular] + S-glutathionyl-ethacrynic acid [cytosol] <-> HCO3- [extracellular] + histamine [cytosol] + S-glutathionyl-ethacrynic acid [extracellular]. HMR_4435, no gene assigned.
- GSH [cytosol] + HCO3- [cytosol] + sulfoglycolithocholate [extracellular] <-> GSH [extracellular] + HCO3- [extracellular] + sulfoglycolithocholate [cytosol]. HMR_6066, encoded by SLCO1A2.
- GSH [cytosol] + HCO3- [cytosol] + sulfotaurolithocholate [extracellular] <-> GSH [extracellular] + HCO3- [extracellular] + sulfotaurolithocholate [cytosol]. HMR_6067, encoded by SLCO1A2.
- GSH [cytosol] + HCO3- [cytosol] + thyroxine [extracellular] <-> GSH [extracellular] + HCO3- [extracellular] + thyroxine [cytosol]. HMR_6097, encoded by SLCO1A2.
- GSH [cytosol] + HCO3- [cytosol] + triiodothyronine [extracellular] <-> GSH [extracellular] + HCO3- [extracellular] + triiodothyronine [cytosol]. HMR_6099, encoded by SLCO1A2.
- GSH [cytosol] + HCO3- [cytosol] + reverse triiodthyronine [extracellular] <-> GSH [extracellular] + HCO3- [extracellular] + reverse triiodthyronine [cytosol]. HMR_6100, encoded by SLCO1A2.
- GSH [cytosol] + HCO3- [cytosol] + prostaglandin E2 [extracellular] <-> GSH [extracellular] + HCO3- [extracellular] + prostaglandin E2 [cytosol]. HMR_6102, encoded by SLCO1A2.
- GSH [cytosol] + HCO3- [cytosol] + leukotriene C4 [extracellular] <-> GSH [extracellular] + HCO3- [extracellular] + leukotriene C4 [cytosol]. HMR_6103, encoded by SLCO1B1.
- bilirubin-bisglucuronoside [extracellular] + GSH [cytosol] + HCO3- [cytosol] <-> bilirubin-bisglucuronoside [cytosol] + GSH [extracellular] + HCO3- [extracellular]. HMR_6104, encoded by SLCO1B1.
- bilirubin-bisglucuronoside [extracellular] + glutathionyl-leukotriene C4 [cytosol] + HCO3- [cytosol] <-> bilirubin-bisglucuronoside [cytosol] + glutathionyl-leukotriene C4 [extracellular] + HCO3- [extracellular]. HMR_6136, encoded by SLCO1B1.
- bilirubin-bisglucuronoside [extracellular] + HCO3- [cytosol] + S-glutathionyl-2-4-dinitrobenzene [cytosol] <-> bilirubin-bisglucuronoside [cytosol] + HCO3- [extracellular] + S-glutathionyl-2-4-dinitrobenzene [extracellular]. HMR_6137, encoded by SLCO1B1.
- bilirubin-bisglucuronoside [extracellular] + HCO3- [cytosol] + S-glutathionyl-ethacrynic acid [cytosol] <-> bilirubin-bisglucuronoside [cytosol] + HCO3- [extracellular] + S-glutathionyl-ethacrynic acid [extracellular]. HMR_6138, encoded by SLCO1B1.
- bilirubin-bisglucuronoside [cytosol] <-> bilirubin-bisglucuronoside [extracellular]. HMR_6250, no gene assigned.
- bilirubin-bisglucuronoside [extracellular] + HCO3- [cytosol] -> bilirubin-bisglucuronoside [cytosol] + HCO3- [extracellular]. HMR_8631, encoded by SLCO1B1.
- HCO3- [cytosol] + lithocholate [extracellular] + S-glutathionyl-2-4-dinitrobenzene [cytosol] <-> HCO3- [extracellular] + lithocholate [cytosol] + S-glutathionyl-2-4-dinitrobenzene [extracellular]. HMR_6069, encoded by SLCO1A2.
- HCO3- [cytosol] + lithocholate [extracellular] + S-glutathionyl-ethacrynic acid [cytosol] <-> HCO3- [extracellular] + lithocholate [cytosol] + S-glutathionyl-ethacrynic acid [extracellular]. HMR_6070, encoded by SLCO1A2.
- HCO3- [cytosol] + S-glutathionyl-2-4-dinitrobenzene [cytosol] + taurolithocholate [extracellular] <-> HCO3- [extracellular] + S-glutathionyl-2-4-dinitrobenzene [extracellular] + taurolithocholate [cytosol]. HMR_6072, encoded by SLCO1A2.
- HCO3- [cytosol] + S-glutathionyl-ethacrynic acid [cytosol] + taurolithocholate [extracellular] <-> HCO3- [extracellular] + S-glutathionyl-ethacrynic acid [extracellular] + taurolithocholate [cytosol]. HMR_6073, encoded by SLCO1A2.
- glycolithocholate [extracellular] + HCO3- [cytosol] + S-glutathionyl-2-4-dinitrobenzene [cytosol] <-> glycolithocholate [cytosol] + HCO3- [extracellular] + S-glutathionyl-2-4-dinitrobenzene [extracellular]. HMR_6075, encoded by SLCO1A2.
- glycolithocholate [extracellular] + HCO3- [cytosol] + S-glutathionyl-ethacrynic acid [cytosol] <-> glycolithocholate [cytosol] + HCO3- [extracellular] + S-glutathionyl-ethacrynic acid [extracellular]. HMR_6076, encoded by SLCO1A2.
- HCO3- [cytosol] + S-glutathionyl-2-4-dinitrobenzene [cytosol] + ursodeoxycholate [extracellular] <-> HCO3- [extracellular] + S-glutathionyl-2-4-dinitrobenzene [extracellular] + ursodeoxycholate [cytosol]. HMR_6078, encoded by SLCO1A2.
- HCO3- [cytosol] + S-glutathionyl-ethacrynic acid [cytosol] + ursodeoxycholate [extracellular] <-> HCO3- [extracellular] + S-glutathionyl-ethacrynic acid [extracellular] + ursodeoxycholate [cytosol]. HMR_6079, encoded by SLCO1A2.
- HCO3- [cytosol] + S-glutathionyl-2-4-dinitrobenzene [cytosol] + tauroursodeoxycholate [extracellular] <-> HCO3- [extracellular] + S-glutathionyl-2-4-dinitrobenzene [extracellular] + tauroursodeoxycholate [cytosol]. HMR_6081, encoded by SLCO1A2.
- HCO3- [cytosol] + S-glutathionyl-ethacrynic acid [cytosol] + tauroursodeoxycholate [extracellular] <-> HCO3- [extracellular] + S-glutathionyl-ethacrynic acid [extracellular] + tauroursodeoxycholate [cytosol]. HMR_6082, encoded by SLCO1A2.
- glycoursodeoxycholate [extracellular] + HCO3- [cytosol] + S-glutathionyl-2-4-dinitrobenzene [cytosol] <-> glycoursodeoxycholate [cytosol] + HCO3- [extracellular] + S-glutathionyl-2-4-dinitrobenzene [extracellular]. HMR_6084, encoded by SLCO1A2.
- glycoursodeoxycholate [extracellular] + HCO3- [cytosol] + S-glutathionyl-ethacrynic acid [cytosol] <-> glycoursodeoxycholate [cytosol] + HCO3- [extracellular] + S-glutathionyl-ethacrynic acid [extracellular]. HMR_6085, encoded by SLCO1A2.
- HCO3- [cytosol] + S-glutathionyl-2-4-dinitrobenzene [cytosol] + sulfoglycolithocholate [extracellular] <-> HCO3- [extracellular] + S-glutathionyl-2-4-dinitrobenzene [extracellular] + sulfoglycolithocholate [cytosol]. HMR_6087, encoded by SLCO1A2.
- HCO3- [cytosol] + S-glutathionyl-ethacrynic acid [cytosol] + sulfoglycolithocholate [extracellular] <-> HCO3- [extracellular] + S-glutathionyl-ethacrynic acid [extracellular] + sulfoglycolithocholate [cytosol]. HMR_6088, encoded by SLCO1A2.
- HCO3- [cytosol] + S-glutathionyl-2-4-dinitrobenzene [cytosol] + sulfotaurolithocholate [extracellular] <-> HCO3- [extracellular] + S-glutathionyl-2-4-dinitrobenzene [extracellular] + sulfotaurolithocholate [cytosol]. HMR_6090, encoded by SLCO1A2.
- HCO3- [cytosol] + S-glutathionyl-ethacrynic acid [cytosol] + sulfotaurolithocholate [extracellular] <-> HCO3- [extracellular] + S-glutathionyl-ethacrynic acid [extracellular] + sulfotaurolithocholate [cytosol]. HMR_6091, encoded by SLCO1A2.
- HCO3- [cytosol] + S-glutathionyl-2-4-dinitrobenzene [cytosol] + sulfochenodeoxycholate [extracellular] <-> HCO3- [extracellular] + S-glutathionyl-2-4-dinitrobenzene [extracellular] + sulfochenodeoxycholate [cytosol]. HMR_6093, encoded by SLCO1A2.
- HCO3- [cytosol] + S-glutathionyl-ethacrynic acid [cytosol] + sulfochenodeoxycholate [extracellular] <-> HCO3- [extracellular] + S-glutathionyl-ethacrynic acid [extracellular] + sulfochenodeoxycholate [cytosol]. HMR_6094, encoded by SLCO1A2.
- GSH [cytosol] + HCO3- [cytosol] + thromboxane B2 [extracellular] <-> GSH [extracellular] + HCO3- [extracellular] + thromboxane B2 [cytosol]. HMR_6105, encoded by SLCO1B1.
- GSH [cytosol] + HCO3- [cytosol] + leukotriene E4 [extracellular] <-> GSH [extracellular] + HCO3- [extracellular] + leukotriene E4 [cytosol]. HMR_6106, encoded by SLCO1B1.
- bilirubin-monoglucuronoside [extracellular] + GSH [cytosol] + HCO3- [cytosol] <-> bilirubin-monoglucuronoside [cytosol] + GSH [extracellular] + HCO3- [extracellular]. HMR_6107, encoded by SLCO1B1.
- bilirubin-monoglucuronoside [extracellular] + glutathionyl-leukotriene C4 [cytosol] + HCO3- [cytosol] <-> bilirubin-monoglucuronoside [cytosol] + glutathionyl-leukotriene C4 [extracellular] + HCO3- [extracellular]. HMR_6160, encoded by SLCO1B1.
- bilirubin-monoglucuronoside [extracellular] + HCO3- [cytosol] + S-glutathionyl-2-4-dinitrobenzene [cytosol] <-> bilirubin-monoglucuronoside [cytosol] + HCO3- [extracellular] + S-glutathionyl-2-4-dinitrobenzene [extracellular]. HMR_6161, encoded by SLCO1B1.
- bilirubin-monoglucuronoside [extracellular] + HCO3- [cytosol] + S-glutathionyl-ethacrynic acid [cytosol] <-> bilirubin-monoglucuronoside [cytosol] + HCO3- [extracellular] + S-glutathionyl-ethacrynic acid [extracellular]. HMR_6162, encoded by SLCO1B1.
- bilirubin-monoglucuronoside [cytosol] <-> bilirubin-monoglucuronoside [extracellular]. HMR_6258, no gene assigned.
- bilirubin-monoglucuronoside [extracellular] + HCO3- [cytosol] -> bilirubin-monoglucuronoside [cytosol] + HCO3- [extracellular]. HMR_8632, encoded by (SLCO1B3) or (SLCO1B1).
- ATP [cytosol] + bilirubin-monoglucuronoside [cytosol] + H2O [cytosol] -> ADP [cytosol] + bilirubin-monoglucuronoside [extracellular] + Pi [cytosol]. HMR_8633, encoded by ABCC1.
- glutathionyl-leukotriene C4 [cytosol] + HCO3- [cytosol] + thyroxine [extracellular] <-> glutathionyl-leukotriene C4 [extracellular] + HCO3- [extracellular] + thyroxine [cytosol]. HMR_6111, encoded by SLCO1A2.
- glutathionyl-leukotriene C4 [cytosol] + HCO3- [cytosol] + triiodothyronine [extracellular] <-> glutathionyl-leukotriene C4 [extracellular] + HCO3- [extracellular] + triiodothyronine [cytosol]. HMR_6114, encoded by SLCO1A2.
- glutathionyl-leukotriene C4 [cytosol] + HCO3- [cytosol] + reverse triiodthyronine [extracellular] <-> glutathionyl-leukotriene C4 [extracellular] + HCO3- [extracellular] + reverse triiodthyronine [cytosol]. HMR_6117, encoded by SLCO1A2.
- glutathionyl-leukotriene C4 [cytosol] + HCO3- [cytosol] + prostaglandin E2 [extracellular] <-> glutathionyl-leukotriene C4 [extracellular] + HCO3- [extracellular] + prostaglandin E2 [cytosol]. HMR_6120, encoded by SLCO1A2.
- arachidonate [extracellular] + glutathionyl-leukotriene C4 [cytosol] + HCO3- [cytosol] <-> arachidonate [cytosol] + glutathionyl-leukotriene C4 [extracellular] + HCO3- [extracellular]. HMR_6123, encoded by SLCO1B1.
- arachidonate [cytosol] + ATP [cytosol] + H2O [cytosol] -> ADP [cytosol] + arachidonate [extracellular] + Pi [cytosol]. HMR_0411, encoded by ABCA1.
- 0.0001 (10Z)-heptadecenoic acid + 0.0023 (11Z,14Z)-eicosadienoic acid + 0.0003 (11Z,14Z,17Z)-eicosatrienoic acid + 0.0002 (13Z)-eicosenoic acid + 0.003 (13Z)-octadecenoic acid + 0.0001 (13Z,16Z)-docosadienoic acid + 0.0001 (4Z,7Z,10Z,13Z,16Z)-DPA + 0.0001 (6Z,9Z)-octadecadienoic acid + 0.0001 (6Z,9Z,12Z,15Z,18Z)-TPA + 0.0001 (6Z,9Z,12Z,15Z,18Z,21Z)-THA + 0.0001 (7Z)-octadecenoic acid + 0.0004 (7Z)-tetradecenoic acid + 0.0023 (9E)-tetradecenoic acid + 0.0001 (9Z,12Z,15Z,18Z)-TTA + 0.0001 (9Z,12Z,15Z,18Z,21Z)-TPA + 0.0001 10,13,16,19-docosatetraenoic acid + 0.0001 10,13,16-docosatriynoic acid + 0.0001 12,15,18,21-tetracosatetraenoic acid + 0.0001 13,16,19-docosatrienoic acid + 0.0045 7-palmitoleic acid + 0.0002 8,11-eicosadienoic acid + 0.001 9-eicosenoic acid + 0.0037 9-heptadecylenic acid + 0.0008 adrenic acid + 0.0051 arachidonate + 0.0002 behenic acid + 0.0001 cerotic acid + 0.0001 cis-cetoleic acid + 0.0002 cis-erucic acid + 0.0046 cis-gondoic acid + 0.0204 cis-vaccenic acid + 0.0012 DHA + 0.0021 dihomo-gamma-linolenate + 0.0009 DPA + 0.0009 eicosanoate + 0.0001 elaidate + 0.0009 EPA + 0.0005 gamma-linolenate + 0.0001 henicosanoic acid + 0.0061 lauric acid + 0.0001 lignocerate + 0.1573 linoleate + 0.0073 linolenate + 0.0001 margaric acid + 0.0001 mead acid + 0.035 myristic acid + 0.0001 nervonic acid + 0.0001 nonadecylic acid + 0.383 oleate + 0.0004 omega-3-arachidonic acid + 0.2478 palmitate + 0.0395 palmitolate + 0.0039 pentadecylic acid + 0.0001 physeteric acid + 0.0613 stearate + 0.0001 stearidonic acid + 0.0001 tricosanoic acid + 0.0001 tridecylic acid + 0.0001 ximenic acid -> NEFA blood pool out in the extracellular. HMR 0016, no gene assigned.
- arachidonate [extracellular] -> arachidonate [cytosol]. HMR_0408, encoded by (SLC27A6) or (FABP3) or (SLC27A1) or (CD36) or (SLC27A3) or (FABP2) or (FABP1) or (FABP7) or (FABP5) or (SLC27A4) or (FABP6) or (FABP4) or (FABP12) or (FABP9).
- arachidonate [extracellular] + HCO3- [cytosol] + S-glutathionyl-2-4-dinitrobenzene [cytosol] <-> arachidonate [cytosol] + HCO3- [extracellular] + S-glutathionyl-2-4-dinitrobenzene [extracellular]. HMR_6124, encoded by SLCO1B1.
- arachidonate [extracellular] + HCO3- [cytosol] + S-glutathionyl-ethacrynic acid [cytosol] <-> arachidonate [cytosol] + HCO3- [extracellular] + S-glutathionyl-ethacrynic acid [extracellular]. HMR_6125, encoded by SLCO1B1.
- arachidonate [extracellular] + GSH [cytosol] + HCO3- [cytosol] <-> arachidonate [cytosol] + GSH [extracellular] + HCO3- [extracellular]. HMR_6218, encoded by SLCO2A1.
- GSH [cytosol] + HCO3- [cytosol] + noradrenaline [extracellular] <-> GSH [extracellular] + HCO3- [extracellular] + noradrenaline [cytosol]. HMR_6214, encoded by SLCO1A2.
- GSH [cytosol] + HCO3- [cytosol] + serotonin [extracellular] <-> GSH [extracellular] + HCO3- [extracellular] + serotonin [cytosol]. HMR_6215, encoded by SLCO1A2.
- GSH [cytosol] + HCO3- [cytosol] + LTD4 [extracellular] <-> GSH [extracellular] + HCO3- [extracellular] + LTD4 [cytosol]. HMR_6219, encoded by SLCO2A1.
- 20-hydroxy-arachidonate [cytosol] + GSH [extracellular] + HCO3- [extracellular] <-> 20-hydroxy-arachidonate [extracellular] + GSH [cytosol] + HCO3- [cytosol]. HMR_6220, encoded by SLCO2A1.
- 20-hydroxy-arachidonate [cytosol] + glutathionyl-leukotriene C4 [extracellular] + HCO3- [extracellular] <-> 20-hydroxy-arachidonate [extracellular] + glutathionyl-leukotriene C4 [cytosol] + HCO3- [cytosol]. HMR_6142, encoded by SLCO1B1.
- 20-hydroxy-arachidonate [cytosol] + HCO3- [extracellular] + S-glutathionyl-2-4-dinitrobenzene [extracellular] <-> 20-hydroxy-arachidonate [extracellular] + HCO3- [cytosol] + S-glutathionyl-2-4-dinitrobenzene [cytosol]. HMR_6143, encoded by SLCO1B1.
- 20-hydroxy-arachidonate [cytosol] + HCO3- [extracellular] + S-glutathionyl-ethacrynic acid [extracellular] <-> 20-hydroxy-arachidonate [extracellular] + HCO3- [cytosol] + S-glutathionyl-ethacrynic acid [cytosol]. HMR_6144, encoded by SLCO1B1.
- 20-hydroxy-arachidonate [cytosol] <-> 20-hydroxy-arachidonate [extracellular]. HMR_6252, no gene assigned.
- HCO3- [cytosol] + sulfate [extracellular] -> HCO3- [extracellular] + sulfate [cytosol]. HMR_1914, encoded by SLC26A1.
- HCO3- [cytosol] + S-glutathionyl-2-4-dinitrobenzene [cytosol] + thyroxine [extracellular] <-> HCO3- [extracellular] + S-glutathionyl-2-4-dinitrobenzene [extracellular] + thyroxine [cytosol]. HMR_6112, encoded by SLCO1A2.
- HCO3- [cytosol] + S-glutathionyl-ethacrynic acid [cytosol] + thyroxine [extracellular] <-> HCO3- [extracellular] + S-glutathionyl-ethacrynic acid [extracellular] + thyroxine [cytosol]. HMR_6113, encoded by SLCO1A2.
- HCO3- [cytosol] + S-glutathionyl-2-4-dinitrobenzene [cytosol] + triiodothyronine [extracellular] <-> HCO3- [extracellular] + S-glutathionyl-2-4-dinitrobenzene [extracellular] + triiodothyronine [cytosol]. HMR_6115, encoded by SLCO1A2.
- HCO3- [cytosol] + S-glutathionyl-ethacrynic acid [cytosol] + triiodothyronine [extracellular] <-> HCO3- [extracellular] + S-glutathionyl-ethacrynic acid [extracellular] + triiodothyronine [cytosol]. HMR_6116, encoded by SLCO1A2.
- HCO3- [cytosol] + reverse triiodthyronine [extracellular] + S-glutathionyl-2-4-dinitrobenzene [cytosol] <-> HCO3- [extracellular] + reverse triiodthyronine [cytosol] + S-glutathionyl-2-4-dinitrobenzene [extracellular]. HMR_6118, encoded by SLCO1A2.
- HCO3- [cytosol] + reverse triiodthyronine [extracellular] + S-glutathionyl-ethacrynic acid [cytosol] <-> HCO3- [extracellular] + reverse triiodthyronine [cytosol] + S-glutathionyl-ethacrynic acid [extracellular]. HMR_6119, encoded by SLCO1A2.
- HCO3- [cytosol] + prostaglandin E2 [extracellular] + S-glutathionyl-2-4-dinitrobenzene [cytosol] <-> HCO3- [extracellular] + prostaglandin E2 [cytosol] + S-glutathionyl-2-4-dinitrobenzene [extracellular]. HMR_6121, encoded by SLCO1A2.
- HCO3- [cytosol] + prostaglandin E2 [extracellular] + S-glutathionyl-ethacrynic acid [cytosol] <-> HCO3- [extracellular] + prostaglandin E2 [cytosol] + S-glutathionyl-ethacrynic acid [extracellular]. HMR_6122, encoded by SLCO1A2.
- glutathionyl-leukotriene C4 [cytosol] + HCO3- [cytosol] + leukotriene C4 [extracellular] <-> glutathionyl-leukotriene C4 [extracellular] + HCO3- [extracellular] + leukotriene C4 [cytosol]. HMR_6126, encoded by SLCO1B1.
- estrone 3-sulfate [extracellular] + glutathionyl-leukotriene C4 [cytosol] + HCO3- [cytosol] <-> estrone 3-sulfate [cytosol] + glutathionyl-leukotriene C4 [extracellular] + HCO3- [extracellular]. HMR_6130, encoded by SLCO1B1.
- estrone 3-sulfate [extracellular] + HCO3- [cytosol] + S-glutathionyl-2-4-dinitrobenzene [cytosol] <-> estrone 3-sulfate [cytosol] + HCO3- [extracellular] + S-glutathionyl-2-4-dinitrobenzene [extracellular]. HMR_6131, encoded by SLCO1B1.
- estrone 3-sulfate [extracellular] + HCO3- [cytosol] + S-glutathionyl-ethacrynic acid [cytosol] <-> estrone 3-sulfate [cytosol] + HCO3- [extracellular] + S-glutathionyl-ethacrynic acid [extracellular]. HMR_6132, encoded by SLCO1B1.
- HCO3- [cytosol] + leukotriene C4 [extracellular] + S-glutathionyl-2-4-dinitrobenzene [cytosol] <-> HCO3- [extracellular] + leukotriene C4 [cytosol] + S-glutathionyl-2-4-dinitrobenzene [extracellular]. HMR_6127, encoded by SLCO1B1.
- HCO3- [cytosol] + leukotriene C4 [extracellular] + S-glutathionyl-ethacrynic acid [cytosol] <-> HCO3- [extracellular] + leukotriene C4 [cytosol] + S-glutathionyl-ethacrynic acid [extracellular]. HMR_6128, encoded by SLCO1B1.
- dehydroepiandrosterone sulfate [extracellular] + glutathionyl-leukotriene C4 [cytosol] + HCO3- [cytosol] <-> dehydroepiandrosterone sulfate [cytosol] + glutathionyl-leukotriene C4 [extracellular] + HCO3- [extracellular]. HMR_6133, encoded by SLCO1B1.
- dehydroepiandrosterone sulfate [extracellular] + HCO3- [cytosol] + S-glutathionyl-2-4-dinitrobenzene [cytosol] <-> dehydroepiandrosterone sulfate [cytosol] + HCO3- [extracellular] + S-glutathionyl-2-4-dinitrobenzene [extracellular]. HMR_6134, encoded by SLCO1B1.
- dehydroepiandrosterone sulfate [extracellular] + HCO3- [cytosol] + S-glutathionyl-ethacrynic acid [cytosol] <-> dehydroepiandrosterone sulfate [cytosol] + HCO3- [extracellular] + S-glutathionyl-ethacrynic acid [extracellular]. HMR_6135, encoded by SLCO1B1.
- dehydroepiandrosterone sulfate [cytosol] <-> dehydroepiandrosterone sulfate [endoplasmic reticulum]. HMR_7951, no gene assigned.
- glutathionyl-leukotriene C4 [cytosol] + HCO3- [cytosol] + LTD4 [extracellular] <-> glutathionyl-leukotriene C4 [extracellular] + HCO3- [extracellular] + LTD4 [cytosol]. HMR_6139, encoded by SLCO1B1.
- glutathionyl-leukotriene C4 [cytosol] + HCO3- [cytosol] + thromboxane B2 [extracellular] <-> glutathionyl-leukotriene C4 [extracellular] + HCO3- [extracellular] + thromboxane B2 [cytosol]. HMR_6145, encoded by SLCO1B1.
- glutathionyl-leukotriene C4 [cytosol] + HCO3- [cytosol] + leukotriene A4 [extracellular] <-> glutathionyl-leukotriene C4 [extracellular] + HCO3- [extracellular] + leukotriene A4 [cytosol]. HMR_6148, encoded by SLCO1B1.
- glutathionyl-leukotriene C4 [cytosol] + HCO3- [cytosol] + leukotriene B4 [extracellular] <-> glutathionyl-leukotriene C4 [extracellular] + HCO3- [extracellular] + leukotriene B4 [cytosol]. HMR_6151, encoded by SLCO1B1.
- glutathionyl-leukotriene C4 [cytosol] + HCO3- [cytosol] + leukotriene E4 [extracellular] <-> glutathionyl-leukotriene C4 [extracellular] + HCO3- [extracellular] + leukotriene E4 [cytosol]. HMR_6154, encoded by SLCO1B1.
- glutathionyl-leukotriene C4 [cytosol] + HCO3- [cytosol] + leukotriene F4 [extracellular] <-> glutathionyl-leukotriene C4 [extracellular] + HCO3- [extracellular] + leukotriene F4 [cytosol]. HMR_6157, encoded by SLCO1B1.
- glutathionyl-leukotriene C4 [cytosol] + HCO3- [cytosol] + prostaglandin A1 [extracellular] <-> glutathionyl-leukotriene C4 [extracellular] + HCO3- [extracellular] + prostaglandin A1 [cytosol]. HMR_6163, encoded by SLCO1B1.
- glutathionyl-leukotriene C4 [cytosol] + HCO3- [cytosol] + prostaglandin A2 [extracellular] <-> glutathionyl-leukotriene C4 [extracellular] + HCO3- [extracellular] + prostaglandin A2 [cytosol]. HMR_6166, encoded by SLCO1B1.
- glutathionyl-leukotriene C4 [cytosol] + HCO3- [cytosol] + prostaglandin B1 [extracellular] <-> glutathionyl-leukotriene C4 [extracellular] + HCO3- [extracellular] + prostaglandin B1 [cytosol]. HMR_6169, encoded by SLCO1B1.
- glutathionyl-leukotriene C4 [cytosol] + HCO3- [cytosol] + prostaglandin B2 [extracellular] <-> glutathionyl-leukotriene C4 [extracellular] + HCO3- [extracellular] + prostaglandin B2 [cytosol]. HMR_6172, encoded by SLCO1B1.
- glutathionyl-leukotriene C4 [cytosol] + HCO3- [cytosol] + prostaglandin C1 [extracellular] <-> glutathionyl-leukotriene C4 [extracellular] + HCO3- [extracellular] + prostaglandin C1 [cytosol]. HMR_6175, encoded by SLCO1B1.
- glutathionyl-leukotriene C4 [cytosol] + HCO3- [cytosol] + prostaglandin C2 [extracellular] <-> glutathionyl-leukotriene C4 [extracellular] + HCO3- [extracellular] + prostaglandin C2 [cytosol]. HMR_6178, encoded by SLCO1B1.
- glutathionyl-leukotriene C4 [cytosol] + HCO3- [cytosol] + prostaglandin D1 [extracellular] <-> glutathionyl-leukotriene C4 [extracellular] + HCO3- [extracellular] + prostaglandin D1 [cytosol]. HMR_6181, encoded by SLCO1B1.
- glutathionyl-leukotriene C4 [cytosol] + HCO3- [cytosol] + prostaglandin D2 [extracellular] <-> glutathionyl-leukotriene C4 [extracellular] + HCO3- [extracellular] + prostaglandin D2 [cytosol]. HMR_6184, encoded by SLCO1B1.
- glutathionyl-leukotriene C4 [cytosol] + HCO3- [cytosol] + prostaglandin D3 [extracellular] <-> glutathionyl-leukotriene C4 [extracellular] + HCO3- [extracellular] + prostaglandin D3 [cytosol]. HMR_6187, encoded by SLCO1B1.
- glutathionyl-leukotriene C4 [cytosol] + HCO3- [cytosol] + prostaglandin E1 [extracellular] <-> glutathionyl-leukotriene C4 [extracellular] + HCO3- [extracellular] + prostaglandin E1 [cytosol]. HMR_6190, encoded by SLCO1B1.
- glutathionyl-leukotriene C4 [cytosol] + HCO3- [cytosol] + prostaglandin E3 [extracellular] <-> glutathionyl-leukotriene C4 [extracellular] + HCO3- [extracellular] + prostaglandin E3 [cytosol]. HMR_6193, encoded by SLCO1B1.
- glutathionyl-leukotriene C4 [cytosol] + HCO3- [cytosol] + prostaglandin F1alpha [extracellular] <-> glutathionyl-leukotriene C4 [extracellular] + HCO3- [extracellular] + prostaglandin F1alpha [cytosol]. HMR_6196, encoded by SLCO1B1.
- glutathionyl-leukotriene C4 [cytosol] + HCO3- [cytosol] + prostaglandin F2alpha [extracellular] <-> glutathionyl-leukotriene C4 [extracellular] + HCO3- [extracellular] + prostaglandin F2alpha [cytosol]. HMR_6199, encoded by SLCO1B1.
- glutathionyl-leukotriene C4 [cytosol] + HCO3- [cytosol] + prostaglandin F2beta [extracellular] <-> glutathionyl-leukotriene C4 [extracellular] + HCO3- [extracellular] + prostaglandin F2beta [cytosol]. HMR_6202, encoded by SLCO1B1.
- glutathionyl-leukotriene C4 [cytosol] + HCO3- [cytosol] + prostaglandin G2 [extracellular] <-> glutathionyl-leukotriene C4 [extracellular] + HCO3- [extracellular] + prostaglandin G2 [cytosol]. HMR_6205, encoded by SLCO1B1.
- glutathionyl-leukotriene C4 [cytosol] + HCO3- [cytosol] + prostaglandin H2 [extracellular] <-> glutathionyl-leukotriene C4 [extracellular] + HCO3- [extracellular] + prostaglandin H2 [cytosol]. HMR_6208, encoded by SLCO1B1.
- glutathionyl-leukotriene C4 [cytosol] + HCO3- [cytosol] + prostaglandin I2 [extracellular] <-> glutathionyl-leukotriene C4 [extracellular] + HCO3- [extracellular] + prostaglandin I2 [cytosol]. HMR_6211, encoded by SLCO1B1.
- HCO3- [cytosol] + LTD4 [extracellular] + S-glutathionyl-2-4-dinitrobenzene [cytosol] <-> HCO3- [extracellular] + LTD4 [cytosol] + S-glutathionyl-2-4-dinitrobenzene [extracellular]. HMR_6140, encoded by SLCO1B1.
- HCO3- [cytosol] + LTD4 [extracellular] + S-glutathionyl-ethacrynic acid [cytosol] <-> HCO3- [extracellular] + LTD4 [cytosol] + S-glutathionyl-ethacrynic acid [extracellular]. HMR_6141, encoded by SLCO1B1.
- HCO3- [cytosol] + S-glutathionyl-2-4-dinitrobenzene [cytosol] + thromboxane B2 [extracellular] <-> HCO3- [extracellular] + S-glutathionyl-2-4-dinitrobenzene [extracellular] + thromboxane B2 [cytosol]. HMR_6146, encoded by SLCO1B1.
- HCO3- [cytosol] + S-glutathionyl-ethacrynic acid [cytosol] + thromboxane B2 [extracellular] <-> HCO3- [extracellular] + S-glutathionyl-ethacrynic acid [extracellular] + thromboxane B2 [cytosol]. HMR_6147, encoded by SLCO1B1.
- HCO3- [cytosol] + leukotriene A4 [extracellular] + S-glutathionyl-2-4-dinitrobenzene [cytosol] <-> HCO3- [extracellular] + leukotriene A4 [cytosol] + S-glutathionyl-2-4-dinitrobenzene [extracellular]. HMR_6149, encoded by SLCO1B1.
- HCO3- [cytosol] + leukotriene A4 [extracellular] + S-glutathionyl-ethacrynic acid [cytosol] <-> HCO3- [extracellular] + leukotriene A4 [cytosol] + S-glutathionyl-ethacrynic acid [extracellular]. HMR_6150, encoded by SLCO1B1.
- HCO3- [cytosol] + leukotriene B4 [extracellular] + S-glutathionyl-2-4-dinitrobenzene [cytosol] <-> HCO3- [extracellular] + leukotriene B4 [cytosol] + S-glutathionyl-2-4-dinitrobenzene [extracellular]. HMR_6152, encoded by SLCO1B1.
- HCO3- [cytosol] + leukotriene B4 [extracellular] + S-glutathionyl-ethacrynic acid [cytosol] <-> HCO3- [extracellular] + leukotriene B4 [cytosol] + S-glutathionyl-ethacrynic acid [extracellular]. HMR_6153, encoded by SLCO1B1.
- HCO3- [cytosol] + leukotriene E4 [extracellular] + S-glutathionyl-2-4-dinitrobenzene [cytosol] <-> HCO3- [extracellular] + leukotriene E4 [cytosol] + S-glutathionyl-2-4-dinitrobenzene [extracellular]. HMR_6155, encoded by SLCO1B1.
- HCO3- [cytosol] + leukotriene E4 [extracellular] + S-glutathionyl-ethacrynic acid [cytosol] <-> HCO3- [extracellular] + leukotriene E4 [cytosol] + S-glutathionyl-ethacrynic acid [extracellular]. HMR_6156, encoded by SLCO1B1.
- HCO3- [cytosol] + leukotriene F4 [extracellular] + S-glutathionyl-2-4-dinitrobenzene [cytosol] <-> HCO3- [extracellular] + leukotriene F4 [cytosol] + S-glutathionyl-2-4-dinitrobenzene [extracellular]. HMR_6158, encoded by SLCO1B1.
- HCO3- [cytosol] + leukotriene F4 [extracellular] + S-glutathionyl-ethacrynic acid [cytosol] <-> HCO3- [extracellular] + leukotriene F4 [cytosol] + S-glutathionyl-ethacrynic acid [extracellular]. HMR_6159, encoded by SLCO1B1.
- HCO3- [cytosol] + prostaglandin A1 [extracellular] + S-glutathionyl-2-4-dinitrobenzene [cytosol] <-> HCO3- [extracellular] + prostaglandin A1 [cytosol] + S-glutathionyl-2-4-dinitrobenzene [extracellular]. HMR_6164, encoded by SLCO1B1.
- HCO3- [cytosol] + prostaglandin A1 [extracellular] + S-glutathionyl-ethacrynic acid [cytosol] <-> HCO3- [extracellular] + prostaglandin A1 [cytosol] + S-glutathionyl-ethacrynic acid [extracellular]. HMR_6165, encoded by SLCO1B1.
- HCO3- [cytosol] + prostaglandin A2 [extracellular] + S-glutathionyl-2-4-dinitrobenzene [cytosol] <-> HCO3- [extracellular] + prostaglandin A2 [cytosol] + S-glutathionyl-2-4-dinitrobenzene [extracellular]. HMR_6167, encoded by SLCO1B1.
- HCO3- [cytosol] + prostaglandin A2 [extracellular] + S-glutathionyl-ethacrynic acid [cytosol] <-> HCO3- [extracellular] + prostaglandin A2 [cytosol] + S-glutathionyl-ethacrynic acid [extracellular]. HMR_6168, encoded by SLCO1B1.

Subsystem: Transport, extracellular